AGORA2 Escherichia coli P0302293 2: Sulfur metabolism
Organism: Escherichia coli P0302293 2
8 reactions and 10 genes.

- Menaquinol 8 + Phosphoadenosine phosphosulfate -> 2 H+ + Menaquinone 8 + adenosine 3,5-bismonophosphate(4-) + Sulfite in the cytosol. Adenosine phosphosulfate reductase (Menaquinol) (EC 1.8.4.8), encoded by 1116073.3.3034_12.peg.
- 5 H+ + 3 NADPH + Sulfite -> 3 H2O + Hydrogen sulfide + 3 NADP+ in the cytosol. sulfite reductase (NADPH2) (EC 1.8.1.2), encoded by 1116073.3.3035_14.peg or 1116073.3.3036_15.peg.
- hydrogen cyanide + thiosulfate(2-) <-> H+ + Sulfite + thiocyanate in the cytosol. Thiosulfate Sulfurtransferase (EC 2.8.1.1), encoded by ECP03022932_RS06030.
- ATP + GTP + H2O + sulfate -> 5-adenylyl sulfate(2-) + GDP + phosphate + Diphosphate in the cytosol. Sulfate adenyltransferase (EC 2.7.7.4), encoded by ECP03022932_RS09765 and ECP03022932_RS09760.
- 2-Oxoglutarate + O2 + Taurine -> Aminoacetaldehyde + CO2 + H+ + Sulfite + Succinate in the cytosol. Taurine dioxygenase (EC 1.14.11.17), encoded by ECP03022932_RS21910.
- Reduced FMN + O2 + Taurine -> Aminoacetaldehyde + FMN + H2O + H+ + Sulfite in the cytosol. FMN-dependent monooxygenase taurine, encoded by ECP03022932_RS19010.
- H2O + Phosphoadenosine phosphosulfate + Reduced thioredoxin -> AMP + 2 H+ + phosphate + Sulfite + Oxidized thioredoxin in the cytosol. AMP,sulfite:thioredoxin-disulfide oxidoreductase(adenosine-5-phosphosulfate-forming) (EC 1.8.4.10), encoded by ECP03022932_RS09705 and unknown gene.
- H+ + NADPH + Oxidized thioredoxin <-> NADP+ + Reduced thioredoxin in the cytosol. Thioredoxin reductase (EC 1.8.1.9), encoded by ECP03022932_RS19245.